Path2Models BMID000000141830: Pyrimidine metabolism
Organism: Rickettsia japonica (strain ATCC VR-1363 / YH)
37 reactions and 38 genes.
The model assigns no subsystems; reactions are grouped by the KEGG pathway of their KEGG reaction, so a group may be only a fragment of its pathway. Arrows are two-way because the pipeline did not curate directions.

1. ATP:UMP phosphotransferase (MNXR56029_i), EC 2.7.4.14, 2.7.4.22, 2.7.4.25, 2.7.4.4
   UDP + ADP ⇌ ATP + UMP(2-)  (intracellular)
   Genes: pyrH [RJP_0160] or cmk [RJP_0542] or MetaCyc_GJUC_160_MONOMER or MetaCyc_GJUC_542_MONOMER

2. ATP:uridine 5'-phosphotransferase (MNXR5306_i), EC 2.7.1.48
   H(+) + ADP + UMP(2-) ⇌ uridine + ATP  (intracellular)

3. GTP:uridine 5'-phosphotransferase (MNXR56043_i), EC 2.7.1.48
   H(+) + uridine + GTP ⇌ H(+) + GDP(2-) + UMP(2-)  (intracellular)

4. GTP:cytidine 5'-phosphotransferase (MNXR55181_i), EC 2.7.1.-, 2.7.1.48
   H(+) + cytidine + GTP ⇌ H(+) + GDP(2-) + CMP  (intracellular)

5. UMP:diphosphate phospho-alpha-D-ribosyltransferase (MNXR56037_i), EC 2.4.2.9
   uracil + 5-phosphoribosyl diphosphate ⇌ diphosphate(3-) + UMP(2-)  (intracellular)

6. UTP:RNA uridylyltransferase (MNXR59158_i), EC 2.7.7.48, 2.7.7.52, 2.7.7.6
   diphosphate(3-) + A 3'-phosphopolynucleotide ⇌ UTP (3-) + A 3'-phosphopolynucleotide  (intracellular)
   Genes: rpoB [RJP_0143] or rpoC [RJP_0144] or rpoZ [RJP_0657] or RJP_RS05110 [RJP_0737]

7. polyribonucleotide:phosphate uridylyltransferase (MNXR59153_i), EC 2.7.7.8
   UDP + A 3'-phosphopolynucleotide ⇌ A 3'-phosphopolynucleotide + phosphate  (intracellular)
   Genes: pnp [RJP_0506]

8. CTP:RNA cytidylyltransferase (DNA-directed) (MNXR59157_i), EC 2.7.7.48, 2.7.7.6
   A 3'-phosphopolynucleotide + CTP(3-) ⇌ diphosphate(3-) + A 3'-phosphopolynucleotide  (intracellular)
   Genes: rpoB [RJP_0143] or rpoC [RJP_0144] or rpoZ [RJP_0657] or RJP_RS05110 [RJP_0737]

9. polyribonucleotide:phosphate cytidylyltransferase (MNXR59155_i), EC 2.7.7.8
   CDP + A 3'-phosphopolynucleotide ⇌ A 3'-phosphopolynucleotide + phosphate  (intracellular)
   Genes: pnp [RJP_0506]

10. Deoxycytidine triphosphate:DNA deoxynucleotidyltransferase (DNA-directed) (MNXR14584_i), EC 2.7.7.7
   diphosphate(3-) + DNA ⇌ dCTP(3-) + DNA  (intracellular)
   Genes: RJP_RS01165 [RJP_0178] or holA [RJP_0196] or dnaN [RJP_0450] or dnaQ [RJP_0829] or polA [RJP_0890] or dnaE [RJP_0891] or dnaX [RJP_0985] or RJP_RS06860 [RJP_0996]

11. ATP:dCDP phosphotransferase (MNXR55764_i), EC 2.7.4.6
   H(+) + ATP + dCDP ⇌ dCTP(3-) + ADP  (intracellular)
   Genes: ndk [RJP_0055] or MetaCyc_GJUC_55_MONOMER

12. dCTP aminohydrolase (MNXR1475_i), EC 3.5.4.13, 3.5.4.14
   H(+) + H2O + dCTP(3-) ⇌ NH4(+) + dUTP(3-)  (intracellular)
   Genes: dcd [RJP_0073] or MetaCyc_GJUC_73_MONOMER

13. dUTP nucleotidohydrolase (MNXR1816_i), EC 3.6.1.19, 3.6.1.23
   H2O + dUTP(3-) ⇌ H(+) + diphosphate(3-) + dUMP  (intracellular)
   Genes: dut [RJP_0430] or MetaCyc_GJUC_430_MONOMER

14. 5,10-methylenetetrahydrofolate,NADPH:dUMP C-methyltransferase (MNXR16754_i), EC 2.1.1.148
   H(+) + (6R)-5,10-methylenetetrahydrofolate + dUMP + NADPH ⇌ dTMP + NADP(+) + (6S)-5,6,7,8-tetrahydrofolate  (intracellular)
   Genes: thyX [RJP_0321]

15. ATP:dTMP phosphotransferase (MNXR55303_i), EC 2.7.4.12, 2.7.4.9
   dTDP + ADP ⇌ dTMP + ATP  (intracellular)
   Genes: tmk [RJP_0789] or MetaCyc_GJUC_789_MONOMER

16. ATP:thymidine 5'-phosphotransferase (MNXR5091_i), EC 2.7.1.21
   H(+) + dTMP + ADP ⇌ ATP + thymidine  (intracellular)

17. thymidine:phosphate deoxy-alpha-D-ribosyltransferase (MNXR5093_i), EC 2.4.2.2, 2.4.2.4
   thymidine + phosphate ⇌ thymine + 2-deoxy-alpha-D-ribose 1-phosphate(2-)  (intracellular)

18. 5,10-Methylenetetrahydrofolate:dUMP C-methyltransferase (MNXR5095_i), EC 2.1.1.45
   (6R)-5,10-methylenetetrahydrofolate + dUMP ⇌ dTMP + dihydrofolate(2-)  (intracellular)
   Genes: MetaCyc_GJUC_321_MONOMER

19. NADPH:oxidized-thioredoxin oxidoreductase (MNXR5117_i), EC 1.6.4.5, 1.8.1.9
   H(+) + thioredoxin disulfide + NADPH ⇌ thioredoxin + NADP(+)  (intracellular)
   Genes: trxB [RJP_0481] or RJP_RS03365 [RJP_0494] or MetaCyc_GJUC_481_MONOMER or MetaCyc_GJUC_494_MONOMER

20. 2'-Deoxyuridine 5'-diphosphate:oxidized-thioredoxin 2'-oxidoreductase (MNXR55892_i), EC 1.17.4.1
   thioredoxin + UDP ⇌ thioredoxin disulfide + H2O + dUDP  (intracellular)
   Genes: RJP_RS03430 [RJP_0497] or RJP_RS03445 [RJP_0498]

21. ATP:dUDP phosphotransferase (MNXR55763_i), EC 2.7.4.6
   H(+) + ATP + dUDP ⇌ dUTP(3-) + ADP  (intracellular)
   Genes: ndk [RJP_0055] or MetaCyc_GJUC_55_MONOMER

22. ATP:dUMP phosphotransferase (MNXR56041_i), EC 2.7.4.14, 2.7.4.22, 2.7.4.25, 2.7.4.4, 2.7.4.9, 2.7.4.-
   dUDP + ADP ⇌ dUMP + ATP  (intracellular)
   Genes: tmk [RJP_0789]

23. 2'-Deoxycytidine diphosphate:oxidized-thioredoxin 2'-oxidoreductase (MNXR55890_i), EC 1.17.4.1
   thioredoxin + CDP ⇌ thioredoxin disulfide + H2O + dCDP  (intracellular)
   Genes: RJP_RS03430 [RJP_0497] or RJP_RS03445 [RJP_0498] or MetaCyc_GJUC_497_MONOMER or MetaCyc_GJUC_498_MONOMER

24. ATP:dCMP phosphotransferase (MNXR55188_i), EC 2.7.4.14, 2.7.4.25, 2.7.4.-
   dCDP + ADP ⇌ dCMP(2-) + ATP  (intracellular)
   Genes: cmk [RJP_0542] or MetaCyc_GJUC_542_MONOMER

25. dCDP nucleotidohydrolase (MNXR55753_i), EC 3.6.1.12, 3.6.1.15, 3.6.1.19, 3.6.1.6, 3.6.1.9
   H2O + dCDP ⇌ H(+) + dCMP(2-) + phosphate  (intracellular)
   Genes: cmk [RJP_0542]

26. deoxythymidine triphosphate:DNA deoxynucleotidyltransferase (DNA-directed) (MNXR14585_i), EC 2.7.7.7
   diphosphate(3-) + DNA ⇌ dTTP(3-) + DNA  (intracellular)
   Genes: RJP_RS01165 [RJP_0178] or holA [RJP_0196] or dnaN [RJP_0450] or dnaQ [RJP_0829] or polA [RJP_0890] or dnaE [RJP_0891] or dnaX [RJP_0985] or RJP_RS06860 [RJP_0996]

27. ATP:dTDP phosphotransferase (MNXR55761_i), EC 2.7.4.6
   H(+) + dTDP + ATP ⇌ dTTP(3-) + ADP  (intracellular)
   Genes: ndk [RJP_0055] or MetaCyc_GJUC_55_MONOMER

28. CTP aminohydrolase (MNXR1476_i), EC 3.5.4.13
   H(+) + H2O + CTP(3-) ⇌ UTP (3-) + NH4(+)  (intracellular)
   Genes: dcd [RJP_0073]

29. UTP:ammonia ligase (ADP-forming) (MNXR1317_i), EC 6.3.4.2
   2 H(+) + CTP(3-) + ADP + phosphate ⇌ UTP (3-) + NH4(+) + ATP  (intracellular)
   Genes: RJP_RS02790 [RJP_0407]

30. Cytidine aminohydrolase (MNXR1374_i), EC 3.5.4.5
   H(+) + H2O + cytidine ⇌ NH4(+) + uridine  (intracellular)

31. Cytosine aminohydrolase (MNXR1306_i), EC 3.5.4.1
   H(+) + H2O + cytosine ⇌ NH4(+) + uracil  (intracellular)
   Genes: MetaCyc_GJUC_942_MONOMER

32. Uridine:phosphate alpha-D-ribosyltransferase (MNXR4548_i), EC 2.4.2.2, 2.4.2.3
   uridine + phosphate ⇌ uracil + alpha-D-ribose 1-phosphate(2-)  (intracellular)

33. ATP:UDP phosphotransferase (MNXR55759_i), EC 2.7.4.6
   H(+) + UDP + ATP ⇌ UTP (3-) + ADP  (intracellular)
   Genes: ndk [RJP_0055] or MetaCyc_GJUC_55_MONOMER

34. UTP:L-glutamine amido-ligase (ADP-forming) (MNXR32700_i), EC 6.3.4.2
   2 H(+) + CTP(3-) + ADP + L-glutamate + phosphate ⇌ UTP (3-) + H2O + ATP + L-glutamine zwitterion  (intracellular)
   Genes: RJP_RS02790 [RJP_0407] or MetaCyc_GJUC_407_MONOMER

35. ATP:CDP phosphotransferase (MNXR55760_i), EC 2.7.4.3, 2.7.4.6
   H(+) + CDP + ATP ⇌ CTP(3-) + ADP  (intracellular)
   Genes: ndk [RJP_0055] or MetaCyc_GJUC_55_MONOMER

36. ATP:CMP phosphotransferase (MNXR55182_i), EC 2.7.4.14, 2.7.4.25, 2.7.4.3
   CDP + ADP ⇌ ATP + CMP  (intracellular)
   Genes: cmk [RJP_0542] or MetaCyc_GJUC_542_MONOMER

37. ATP:cytidine 5'-phosphotransferase (MNXR1376_i), EC 2.7.1.-, 2.7.1.48, 2.7.1.76
   H(+) + CMP + ADP ⇌ ATP + cytidine  (intracellular)